Butanoate metabolism in Gardnerella vaginalis
Subsystem of 2702.337 (emmamglass/bacterialvaginosis_interactions), a genome-scale metabolic model of Gardnerella vaginalis. It holds 4 reactions and 3 genes.
The model file names no subsystems; reactions are grouped by the subsystem or pathway that their identifiers have in BiGG, VMH, KEGG or MetaCyc, so a group may be only a fragment of its pathway.
Identifiers like asx:CDL62_16360 are KEGG genes, often of other species, which seem to stand in for this genome's matching genes.

reaction | equation | compartment | EC | gene rule | PMID
rxn02527_c: rxn02527 | Butanal + NADH + H+ ⇌ n-Butanol + NAD | cytosol | 1.1.1.- | asx:CDL62_16360 | -
rxn19673_c: ENZRXN-201-RXN | NADPH + H+ + Butanal ⇌ NADP + n-Butanol | cytosol | 1.1.1.- | asx:CDL62_16360 | -
rxn34627_c: butanal dehydrogenase | NAD + CoA + Butanal ⇌ Butyryl-CoA + NADH + H+ | cytosol | 1.2.1.10, 1.2.1.57, 1.2.1.87 | gvh:HMPREF9231_0240 | -
rxn38972_c: 4-Hydroxybutanoate:NAD+ oxidoreductase | 4-Oxobutanoate + NADH + H+ ⇌ 4-Hydroxybutanoate + NAD | cytosol | 1.1.1.61, 1.2.1.16 | gvh:HMPREF9231_0570 | -

Genes: asx:CDL62_16360, gvh:HMPREF9231_0240, gvh:HMPREF9231_0570